2702.442 (emmamglass/bacterialvaginosis_interactions): Terpenoid backbone biosynthesis
Organism: Gardnerella vaginalis
9 reactions and 6 genes.
The model file names no subsystems; reactions are grouped by the subsystem or pathway that their identifiers have in BiGG, VMH, KEGG or MetaCyc, so a group may be only a fragment of its pathway.
Identifiers like gvg:HMPREF0421_21108 are KEGG genes, often of other species, which seem to stand in for this genome's matching genes.

reaction | equation | compartment | EC | gene rule | PMID
Hydroxymethylglutaryl-Coa Reductase | Mevalonic acid + 2 NAD + CoA ⇌ HMG-CoA + 2 NADH + 2 H+ | cytosol | 1.1.1.88 | gvg:HMPREF0421_21108 | -
(E)-4-hydroxy-3-methylbut-2-en-1-yl diphosphate reductase | 1-Hydroxy-2-methyl-2-butenyl 4-diphosphate + NADH + H+ → H2O + NAD + DMAPP | cytosol | 1.17.1.2 | tfr:BR63_04245 | -
(2E,6E)-farnesyl diphosphate synthetase | DMAPP + Isopentenyldiphosphate → PPi + H+ + Geranyldiphosphate | cytosol | 2.5.1.1 | gvg:HMPREF0421_20604 | -
(2E,6E)-farnesyl diphosphate synthase | Isopentenyldiphosphate + Geranyldiphosphate → Farnesyldiphosphate + PPi + H+ | cytosol | 2.5.1.10 | gvg:HMPREF0421_20604 | -
Trans,Trans-Farnesyl-Diphosphate:Isopentenyl-Diphosphate Farnesyltranstransferase | Isopentenyldiphosphate + Farnesyldiphosphate → Geranylgeranyl diphosphate + PPi + H+ | cytosol | 2.5.1.29 | gvg:HMPREF0421_20604 | -
Isopentenylpyrophosphate Isomerase | Isopentenyldiphosphate ⇌ DMAPP | cytosol | 5.3.3.2 | gvg:HMPREF0421_21151 | -
(E)-4-hydroxy-3-methylbut-2-en-1-yl diphosphate reductase | NADPH + H+ + 1-Hydroxy-2-methyl-2-butenyl 4-diphosphate → H2O + NADP + Isopentenyldiphosphate | cytosol | 1.17.1.2 | tfr:BR63_04245 | -
Di-Trans,Poly-Cis-Decaprenyl-Diphosphate:Isopentenyl-Diphosphate | trans,trans,cis-Geranylgeranyl diphosphate + 7 Isopentenyldiphosphate → 7 PPi + 7 H+ + Bactoprenyl diphosphate | cytosol | 2.5.1.31 | gvg:HMPREF0421_20508 | -
Atp:(R)-5-Diphosphomevalonate Carboxy-Lyase (Adding Atp; Isopentenyl-Diphosphate-Forming) | 5-diphosphomevalonate + ATP → Isopentenyldiphosphate + ADP + Phosphate + CO2 | cytosol | 4.1.1.33 | gvh:HMPREF9231_0384 | -